Fatty acid oxidation in Limosilactobacillus reuteri MM2-3
Subsystem of Lactobacillus_reuteri_MM2_3_ (opencobra/cobratoolbox), a genome-scale metabolic model of Limosilactobacillus reuteri MM2-3. It holds 8 reactions and 4 genes.

- Acetyl-CoA + Butanoyl-CoA <-> CoA + 3-Oxohexanoyl-CoA in the cytosol. acetyl-CoA C-acyltransferase (butanoyl-CoA) (r) (EC 2.3.1.16, 2.3.1.9), encoded by 585517.3.peg.459 or 585517.3.peg.459.
- Acetyl-CoA + Hexanoyl-CoA (n-C6:0CoA) <-> CoA + 3-Oxooctanoyl-CoA in the cytosol. acetyl-CoA C-acyltransferase (hexanoyl-CoA) (r) (EC 2.3.1.9), encoded by 585517.3.peg.459.
- Acetyl-CoA + Octanoyl-CoA (n-C8:0CoA) <-> CoA + 3-Oxodecanoyl-CoA in the cytosol. acetyl-CoA C-acyltransferase (octanoyl-CoA) (r) (EC 2.3.1.16, 2.3.1.9), encoded by 585517.3.peg.459.
- Acetyl-CoA + Decanoyl-CoA (n-C10:0CoA) <-> CoA + 3-Oxododecanoyl-CoA in the cytosol. acetyl-CoA C-acyltransferase (decanoyl-CoA) (r) (EC 2.3.1.9), encoded by 585517.3.peg.459.
- Acetyl-CoA + Dodecanoyl-CoA (n-C12:0CoA) <-> CoA + 3-Oxotetradecanoyl-CoA in the cytosol. acetyl-CoA C-acyltransferase (dodecanoyl-CoA) (r) (EC 2.3.1.16, 2.3.1.9), encoded by 585517.3.peg.459.
- Acetyl-CoA + Tetradecanoyl-CoA (n-C14:0CoA) <-> CoA + 3-oxopalmitoyl-CoA(4-) in the cytosol. acetyl-CoA C-acyltransferase (tetradecanoyl-CoA) (r) (EC 2.3.1.155, 2.3.1.16, 2.3.1.9), encoded by 585517.3.peg.459.
- acyl carrier protein + Acetyl-CoA <-> CoA + Acetyl-ACP in the cytosol. Acetyl-CoA ACP transacylase (EC 2.3.1.-, 2.3.1.179, 2.3.1.180), encoded by 585517.3.peg.896 and 585517.3.peg.900.
- acyl carrier protein + Malonyl-CoA <-> CoA + Malonyl-[acyl-carrier protein] in the cytosol. Malonyl-CoA-ACP transacylase (EC 2.3.1.-, 2.3.1.0, 2.3.1.39), encoded by 585517.3.peg.898.

Genes: 585517.3.peg.459, 585517.3.peg.896, 585517.3.peg.900, 585517.3.peg.898